One subsystem of Path2Models BMID000000142401, a genome-scale metabolic model of Staphylococcus pseudintermedius (strain ED99): 2 reactions and 2 genes.
The model assigns no subsystems; reactions are grouped by the KEGG pathway of their KEGG reaction, so a group may be only a fragment of its pathway. Arrows are two-way because the pipeline did not curate directions.

- H2O + hydrogen phosphonatoacetate(2-) <-> H(+) + acetate + phosphate in the intracellular. Phosphonoacetate phosphonohydrolase (EC 3.11.1.2), encoded by SPSE_0262. KEGG R00318.
- H(+) + CoA + N-acetyl demethylphosphinothricin <-> acetyl-CoA(4-) + demethyl-phosphinothricin in the intracellular. acetyl-CoA:demethylphosphinothricin N-acetyltransferase (EC 2.3.1.-), encoded by SPSE_1966. KEGG R08871.

Subsystem: Phosphonate and phosphinate metabolism